One subsystem of EMBL GEMs Salmonella enterica subsp enterica serovar Typhimurium str LT2, a genome-scale metabolic model of Salmonella enterica subsp enterica serovar Typhimurium str LT2: 185 reactions and 184 genes.
The model file names no subsystems; reactions are grouped by the subsystem or pathway that their identifiers have in BiGG, VMH, KEGG or MetaCyc, so a group may be only a fragment of its pathway.

reaction | equation | compartment | EC | gene rule | PMID
4-amino-4-deoxychorismate synthase | Chorismate + L-Glutamine => 4-amino-4-deoxychorismate + L-Glutamate | cytosol | 2.6.1.85 | NP_460780.1 and NP_462372.1 | -
4-aminobenzoate synthase | 4-amino-4-deoxychorismate => 4-Aminobenzoate + H+ + Pyruvate | cytosol | 4.1.3.38 | NP_460168.1 or NP_460169.1 | -
Dihydropteroate synthase | 4-Aminobenzoate + 6-hydroxymethyl-dihydropterin pyrophosphate => Dihydropteroate + Diphosphate | cytosol | 2.5.1.15 | NP_462206.1 | -
Dihydrofolate synthase | ATP + Dihydropteroate + L-Glutamate => ADP + 7,8-Dihydrofolate + H+ + Phosphate | cytosol | 6.3.2.17 | NP_461307.1 | -
Dihydrofolate reductase | 7,8-Dihydrofolate + H+ + NADPH <=> NADP+ + 5,6,7,8-Tetrahydrofolate | cytosol | 1.5.1.3 | NP_459092.1 | -
1-deoxy-D-xylulose 5-phosphate synthase | Glyceraldehyde 3-phosphate + H+ + Pyruvate => CO2 + 1-deoxy-D-xylulose 5-phosphate | cytosol | 2.2.1.7 | NP_459417.1 | -
1-deoxy-D-xylulose reductoisomerase | 1-deoxy-D-xylulose 5-phosphate + H+ + NADPH => 2-C-methyl-D-erythritol 4-phosphate + NADP+ | cytosol | 1.1.1.267 | NP_459225.1 | -
2-C-methyl-D-erythritol 4-phosphate cytidylyltransferase | 2-C-methyl-D-erythritol 4-phosphate + CTP + H+ => 4-(cytidine 5'-diphospho)-2-C-methyl-D-erythritol + Diphosphate | cytosol | 2.7.7.60 | NP_461851.1 | -
4-(cytidine 5'-diphospho)-2-C-methyl-D-erythritol kinase | 4-(cytidine 5'-diphospho)-2-C-methyl-D-erythritol + ATP => 2-phospho-4-(cytidine 5'-diphospho)-2-C-methyl-D-erythritol + ADP + H+ | cytosol | 2.7.1.148 | NP_460735.1 | -
2-C-methyl-D-erythritol 2,4-cyclodiphosphate synthase | 2-phospho-4-(cytidine 5'-diphospho)-2-C-methyl-D-erythritol => 2-C-methyl-D-erythritol 2,4-cyclodiphosphate + CMP | cytosol | 4.6.1.12 | NP_461850.1 | -
2C-methyl-D-erythritol 2,4 cyclodiphosphate dehydratase | 2-C-methyl-D-erythritol 2,4-cyclodiphosphate + NADH => 1-hydroxy-2-methyl-2-(E)-butenyl 4-diphosphate + H2O + NAD+ | cytosol | - | NP_461393.1 or NP_461458.1 | -
1-hydroxy-2-methyl-2-(E)-butenyl 4-diphosphate reductase (dmpp) | H+ + 1-hydroxy-2-methyl-2-(E)-butenyl 4-diphosphate + NADH => Dimethylallyl diphosphate + H2O + NAD+ | cytosol | 1.17.1.2 | NP_459054.1 or NP_459956.1 | -
Dimethylallyltranstransferase | Dimethylallyl diphosphate + Isopentenyl diphosphate => Geranyl diphosphate + Diphosphate | cytosol | 2.5.1.1 | NP_459418.1 | -
Geranyltranstransferase | Geranyl diphosphate + Isopentenyl diphosphate => Farnesyl diphosphate + Diphosphate | cytosol | 2.5.1.10 | NP_459418.1 | -
Heme O synthase | Farnesyl diphosphate + H2O + Protoheme => Heme O + Diphosphate | cytosol | 2.5.1.- | NP_459435.1 | -
Octaprenyl pyrophosphate synthase | Farnesyl diphosphate + 5 Isopentenyl diphosphate => All-trans-Octaprenyl diphosphate + 5 Diphosphate | cytosol | 2.5.1.90 | NP_462215.1 | -
1,4-dihydroxy-2-naphthoate octaprenyltransferase | 1,4-Dihydroxy-2-naphthoate + All-trans-Octaprenyl diphosphate => 2-Demethylmenaquinone 8 + CO2 + H+ + Diphosphate | cytosol | - | NP_462971.1 | -
S-adenosylmethione:2-demethylmenaquinone methyltransferase | 2-Demethylmenaquinone 8 + S-Adenosyl-L-methionine => S-Adenosyl-L-homocysteine + H+ + Menaquinone 8 | cytosol | - | NP_462855.1 or NP_462970.1 | -
L-aspartate oxidase | L-Aspartate + Menaquinone 8 => H+ + Iminoaspartate + Menaquinol 8 | cytosol | - | NP_461576.1 | -
Quinolinate synthase | Dihydroxyacetone phosphate + Iminoaspartate => 2 H2O + Phosphate + Quinolinate | cytosol | 2.5.1.72 | NP_459736.1 | -
Nicotinate-nucleotide diphosphorylase (carboxylating) | 2 H+ + 5-Phospho-alpha-D-ribose 1-diphosphate + Quinolinate => CO2 + Nicotinate D-ribonucleotide + Diphosphate | cytosol | 2.4.2.19 | NP_459150.1 | -
1,4-dihydroxy-2-naphthoate octaprenyltransferase | 1,4-Dihydroxy-2-naphthoate + H+ + All-trans-Octaprenyl diphosphate => 2-Demethylmenaquinol 8 + CO2 + Diphosphate | cytosol | 2.5.1.74 | NP_462971.1 | -
S-adenosylmethione:2-demthylmenaquinole methyltransferase (menaquinone 8) | 2-Demethylmenaquinol 8 + S-Adenosyl-L-methionine => S-Adenosyl-L-homocysteine + H+ + Menaquinol 8 | cytosol | 2.1.1.163 | NP_461577.1 or NP_462855.1 | -
Hydroxybenzoate octaprenyltransferase | 4-Hydroxybenzoate + All-trans-Octaprenyl diphosphate => 3-Octaprenyl-4-hydroxybenzoate + Diphosphate | cytosol | 2.5.1.39 | NP_463099.1 | -
Octaprenyl-hydroxybenzoate decarboxylase | 3-Octaprenyl-4-hydroxybenzoate + H+ => 2-Octaprenylphenol + CO2 | cytosol | 4.1.1.98 | NP_461298.1 or NP_461842.1 or NP_461843.1 or NP_462863.1 or (NP_461298.1 and NP_462863.1) | -
2-Octaprenylphenol hydroxylase | 2-Octaprenylphenol + 0.5 O2 => 2-Octaprenyl-6-hydroxyphenol | cytosol | - | NP_462857.1 | -
Undecaprenyl diphosphate synthase | Farnesyl diphosphate + 8 Isopentenyl diphosphate => 8 Diphosphate + Undecaprenyl diphosphate | cytosol | 2.5.1, 2.5.1.31, 2.5.1. | NP_459226.1 | -
Isopentenyl-diphosphate D-isomerase | Isopentenyl diphosphate <=> Dimethylallyl diphosphate | cytosol | 5.3.3.2 | NP_461288.1 or NP_461955.1 | -
1-hydroxy-2-methyl-2-(E)-butenyl 4-diphosphate reductase (ipdp) | H+ + 1-hydroxy-2-methyl-2-(E)-butenyl 4-diphosphate + NADH => H2O + Isopentenyl diphosphate + NAD+ | cytosol | 1.17.1.2 | NP_459054.1 or NP_459956.1 | -
2C-methyl-D-erythritol 2,4 cyclodiphosphate dehydratase | 2-C-methyl-D-erythritol 2,4-cyclodiphosphate + 2 Flavodoxin reduced + H+ => 2 Flavodoxin semi oxidized + 1-hydroxy-2-methyl-2-(E)-butenyl 4-diphosphate + H2O | cytosol | - | (NP_459679.1 and NP_461458.1) or (NP_461458.1 and NP_461961.1) | -
Pyridoxine 5'-phosphate synthase | 1-deoxy-D-xylulose 5-phosphate + NAD+ + O-Phospho-4-hydroxy-L-threonine => CO2 + H+ + 2 H2O + NADH + Pyridoxine 5'-phosphate + Phosphate | cytosol | - | NP_459096.1 and NP_461513.1 | -
Pyridoxine 5'-phosphate oxidase | O2 + Pyridoxine 5'-phosphate => Hydrogen peroxide + Pyridoxal 5'-phosphate | cytosol | 1.4.3.5 | NP_460411.1 or NP_463217.1 | -
D-alanine transaminase | D-Alanine + Pyridoxal 5'-phosphate => Pyridoxamine 5'-phosphate + Pyruvate | cytosol | - | NP_459911.1 or NP_461490.1 or (NP_459911.1 and NP_461490.1) | -
Hypothetical enyme | H2O + Pyridoxamine 5'-phosphate => Phosphate + Pyridoxamine | cytosol | 3.1.3.74 | NP_459666.1 | -
Pyridoxamine kinase | ATP + Pyridoxamine => ADP + H+ + Pyridoxamine 5'-phosphate | cytosol | 2.7.1.35 | NP_461370.1 | -
Pyridoxamine 5'-phosphate oxidase | H2O + O2 + Pyridoxamine 5'-phosphate => Hydrogen peroxide + Ammonium + Pyridoxal 5'-phosphate | cytosol | 1.4.3.5 | NP_460411.1 or NP_463217.1 | -
Alanine transaminase | L-Alanine + Pyridoxal 5'-phosphate => Pyridoxamine 5'-phosphate + Pyruvate | cytosol | - | NP_459911.1 or NP_461490.1 or (NP_459911.1 and NP_461490.1) | -
Pyridoxal 5-phosphate phosphatase | H2O + Pyridoxal 5'-phosphate => Phosphate + Pyridoxal | cytosol | 3.1.3.74 | NP_459453.1 or NP_459666.1 or NP_459763.1 or NP_462847.1 | -
Pyridoxal kinase | ATP + Pyridoxal => ADP + H+ + Pyridoxal 5'-phosphate | cytosol | 2.7.1.35 | NP_460413.1 or NP_461370.1 | -
Pyridoxine 5-phosphate phosphatase | H2O + Pyridoxine 5'-phosphate => Phosphate + Pyridoxine | cytosol | 3.1.3.74 | NP_459666.1 or NP_459763.1 | -
Pyridoxine kinase | ATP + Pyridoxine => ADP + H+ + Pyridoxine 5'-phosphate | cytosol | 2.7.1.35 | NP_461370.1 | -
Thiazole phosphate synthesis | ATP + L-Cysteine + 1-deoxy-D-xylulose 5-phosphate + L-Tyrosine => 4-Methyl-5-(2-phosphoethyl)-thiazole + L-Alanine + AMP + CO2 + H+ + H2O + Diphosphate + 4-Hydroxy-benzyl alcohol | cytosol | - | NP_459414.1 or (NP_459420.1 and NP_461478.1 and NP_463028.1 and NP_463029.1 and NP_463030.1 and NP_463031.1) or (NP_461379.1 and NP_461726.1 and NP_461727.1 and NP_461728.1 and NP_461731.1 and NP_462147.1) | -
Thiamine-phosphate diphosphorylase | 2-Methyl-4-amino-5-hydroxymethylpyrimidine diphosphate + 4-Methyl-5-(2-phosphoethyl)-thiazole + H+ => Diphosphate + Thiamin monophosphate | cytosol | 2.5.1.3 | NP_463032.1 | -
Thiamine-phosphate kinase | ATP + Thiamin monophosphate => ADP + Thiamine diphosphate | cytosol | 2.7.4.16 | NP_459414.1 or NP_459420.1 | -
2-oxoglutarate decarboxylase | 2-Oxoglutarate + H+ + Thiamine diphosphate => CO2 + Succinate semialdehyde-thiamin diphosphate anion | cytosol | 4.1.1.71 | NP_461251.1 | -
2-succinyl-6-hydroxy-2,4-cyclohexadiene 1-carboxylate synthase | Isochorismate + Succinate semialdehyde-thiamin diphosphate anion => 2-Succinyl-6-hydroxy-2,4-cyclohexadiene-1-carboxylate + Pyruvate + Thiamine diphosphate | cytosol | - | NP_461251.1 | -
O-succinylbenzoate-CoA synthase | 2-Succinyl-6-hydroxy-2,4-cyclohexadiene-1-carboxylate => H2O + O-Succinylbenzoate | cytosol | 4.2.1.113 | NP_461248.1 or NP_462597.1 | -
O-succinylbenzoate-CoA ligase | ATP + CoA + O-Succinylbenzoate => AMP + Diphosphate + O-Succinylbenzoyl-CoA | cytosol | 6.2.1.26 | NP_461247.1 | -
1,4-dihydroxy-2-napthoyl-CoA synthase | H+ + O-Succinylbenzoyl-CoA => 1,4-dihydroxy-2-napthoyl-CoA + H2O | cytosol | - | NP_461249.1 | -
1,4-dihydroxy-2-napthoyl-CoA thioesterase | 1,4-dihydroxy-2-napthoyl-CoA + H2O => CoA + 1,4-Dihydroxy-2-naphthoate + H+ | cytosol | - | NP_459729.1 | -
Naphthoate synthase | O-Succinylbenzoyl-CoA => CoA + 1,4-Dihydroxy-2-naphthoate | cytosol | 4.1.3.36 | NP_461249.1 or NP_463057.1 | -
Thiamin pyrophosphatase | H2O + Thiamine diphosphate => H+ + Phosphate + Thiamin monophosphate | cytosol | 3.6.1.15 | NP_460205.1 | -
Thiazole phosphate synthesis | ATP + Dehydroglycine + 1-deoxy-D-xylulose 5-phosphate + H+ + IscS with bound sulfur + NADPH => 4-Methyl-5-(2-phosphoethyl)-thiazole + AMP + CO2 + 2 H2O + IscS sulfur acceptor protein + NADP+ + Diphosphate | cytosol | - | NP_459420.1 and NP_461478.1 and NP_463028.1 and NP_463030.1 and NP_463031.1 | -
ISC Cysteine desulfuration | L-Cysteine + IscS sulfur acceptor protein => L-Alanine + IscS with bound sulfur | cytosol | - | NP_461478.1 | -
ISC [2Fe-2S] regeneration | [2Fe-1S] desulfurated iron-sulfur cluster + IscS with bound sulfur + IscU scaffold protein => 4 H+ + IscS sulfur acceptor protein + IscU with bound [2Fe-2S] cluster | cytosol | - | NP_461477.1 and NP_461478.1 | -
ISC [2Fe-2S] Synthesis II | FADH2 + 2 Fe2+ + 2 IscS with bound sulfur + IscU with bound [2Fe-2S] cluster => FAD + 6 H+ + 2 IscS sulfur acceptor protein + IscU with two bound [2Fe-2S] clusters | cytosol | - | NP_461477.1 and NP_461478.1 and NP_462829.1 | -
ISC [4Fe-4S] Reduction | FADH2 + 2 H+ + IscU with two bound [2Fe-2S] clusters => FAD + IscU with bound [4Fe-4S] cluster | cytosol | - | NP_461477.1 | -
ISC [4Fe-4S] Transfer | 4 H+ + IscU with bound [4Fe-4S] cluster => [4Fe-4S] iron-sulfur cluster + IscU scaffold protein | cytosol | - | NP_461476.1 and NP_461477.1 | -
Iron-sulfur cluster damage (peroxide, spontaneous) | 2 [4Fe-4S] iron-sulfur cluster + 2 H+ + Hydrogen peroxide => 2 [3Fe-4S] damaged iron-sulfur cluster + 2 Fe3+ + 2 H2O | cytosol | - | none (spontaneous) | -
Iron-sulfur cluster repair | [3Fe-4S] damaged iron-sulfur cluster + Fe2+ => [4Fe-4S] iron-sulfur cluster | cytosol | - | NP_463260.1 | -
Lipoate synthase | [4Fe-4S] iron-sulfur cluster + 2 S-Adenosyl-L-methionine + H+ + NAD+ + Octanoate (protein bound) => [2Fe-2S] iron-sulfur cluster + 2 5'-Deoxyadenosine + 2 Fe2+ + Lipoate (protein bound) + 2 L-Methionine + NADH | cytosol | - | NP_459625.1 | -
Biotin synthase | [2Fe-2S] iron-sulfur cluster + S-Adenosyl-L-methionine + Dethiobiotin => [2Fe-1S] desulfurated iron-sulfur cluster + Biotin + 5'-Deoxyadenosine + H+ + L-Methionine | cytosol | - | NP_459772.1 | -
SUF [2Fe-2S] regeneration | [2Fe-1S] desulfurated iron-sulfur cluster + ATP + H2O + SufBCD scaffold complex + SufSE with bound sulfur => ADP + 5 H+ + Phosphate + SufBCD with bound [2Fe-2S] cluster + SufSE sulfur acceptor complex | cytosol | - | NP_460335.1 and NP_460336.1 and NP_460337.1 and NP_460338.1 and NP_460339.1 | -
SUF [2Fe-2S] Synthesis II | ATP + FADH2 + 2 Fe2+ + H2O + SufBCD with bound [2Fe-2S] cluster + 2 SufSE with bound sulfur => ADP + FAD + 7 H+ + Phosphate + SufBCD with two bound [2Fe-2S] clusters + 2 SufSE sulfur acceptor complex | cytosol | - | NP_460335.1 and NP_460336.1 and NP_460337.1 and NP_460338.1 and NP_460339.1 and NP_462829.1 | -
SUF [4Fe-4S] Reduction | FADH2 + 2 H+ + SufBCD with two bound [2Fe-2S] clusters => FAD + SufBCD with bound [4Fe-4S] cluster | cytosol | - | NP_460335.1 and NP_460336.1 and NP_460337.1 | -
SUF [4Fe-4S] Transfer | 4 H+ + SufBCD with bound [4Fe-4S] cluster => [4Fe-4S] iron-sulfur cluster + SufBCD scaffold complex | cytosol | - | NP_460334.1 and NP_460335.1 and NP_460336.1 and NP_460337.1 | -
SUF Cysteine desulfuration | L-Cysteine + SufSE sulfur acceptor complex => L-Alanine + SufSE with bound sulfur | cytosol | - | NP_460338.1 and NP_460339.1 | -
SUF [2Fe-2S] Transfer | 4 H+ + SufBCD with bound [2Fe-2S] cluster => [2Fe-2S] iron-sulfur cluster + SufBCD scaffold complex | cytosol | - | NP_460334.1 and NP_460335.1 and NP_460336.1 and NP_460337.1 | -
Biotin synthase | Dethiobiotin + 2 Sulfur <=> Biotin + Hydrogen sulfide | cytosol | 2.8.1.6 | - | -
5'-deoxyadenosine nuclosidase | 5'-Deoxyadenosine + H2O => 5'-deoxyribose + Adenine | cytosol | - | NP_459212.1 | -
Ferrochelatase | Fe2+ + Protoporphyrin => 2 H+ + Protoheme | cytosol | 4.99.1.1 | NP_459484.1 | -
Sirohydrochlorin ferrochelatase | Fe2+ + Sirohydrochlorin => 3 H+ + Siroheme | cytosol | 4.99.1.4 | NP_462380.1 | -
Fe(III) reduction | FADH2 + 2 Fe3+ => FAD + 2 Fe2+ + 2 H+ | cytosol | - | NP_462864.1 | -
ISC [2Fe-2S] Transfer | 4 H+ + IscU with bound [2Fe-2S] cluster => [2Fe-2S] iron-sulfur cluster + IscU scaffold protein | cytosol | - | NP_461476.1 and NP_461477.1 | -
MoaD sulfuration (nadh, assumed) | IscS with bound sulfur + MoaD Protein with bound AMP + NADH => AMP + IscS sulfur acceptor protein + MoaD Protein with thiocarboxylate + NAD+ | cytosol | - | NP_459783.3 and NP_461478.1 | -
Molybdopterin synthase | Cyclic pyranopterin monophosphate + Cu2+ + 2 MoaD Protein with thiocarboxylate => 5 H+ + 2 MoaD Protein with carboxylate + Molybdopterin | cytosol | - | NP_459783.3 and NP_459784.1 | -
Molybdopterin synthase sulfurylase | ATP + H+ + MoaD Protein with carboxylate => MoaD Protein with bound AMP + Diphosphate | cytosol | - | NP_459822.1 | -
Molybdopterin adenylyltransferase | ATP + H+ + Molybdopterin => Adenylated molybdopterin + Diphosphate | cytosol | 2.7.7.75 | NP_459013.1 or NP_459781.1 | -
Bis-molybdenum cofactor synthase | Molybdenum cofactor + Adenylated molybdopterin => AMP + Bis-molybdenum cofactor + Cu2+ | cytosol | - | NP_459823.3 | -
Bis-molybdopterin guanine dinucleotide synthase (single GDP) | Bis-molybdenum cofactor + GTP + H+ => Bis-molybdopterin mono-guanine dinucleotide + Diphosphate | cytosol | - | NP_462874.1 or (NP_462873.1 and NP_462874.1) | -
Bis-molybdopterin guanine dinucleotide synthase | Bis-molybdopterin mono-guanine dinucleotide + GTP + H+ => Bis-molybdopterin guanine dinucleotide + Diphosphate | cytosol | - | NP_462874.1 or (NP_462873.1 and NP_462874.1) | -
Molybdenum cofactor synthase | 2 H+ + Molybdate + Adenylated molybdopterin => AMP + Cu2+ + H2O + Molybdenum cofactor | cytosol | - | NP_459823.3 | -
Gamma-glutamylcysteine synthetase | ATP + L-Cysteine + L-Glutamate => ADP + Gamma-L-Glutamyl-L-cysteine + H+ + Phosphate | cytosol | 6.3.2.2 | NP_461744.1 | -
Glutathione synthetase | ATP + Gamma-L-Glutamyl-L-cysteine + Glycine => ADP + Reduced glutathione + H+ + Phosphate | cytosol | 6.3.2.3 | NP_462011.1 | -
Formaldehyde glutathione ligase (spontaneous) | Formaldehyde + Reduced glutathione <=> Hydroxymethylglutathione | cytosol | 4.4.1.22 | none (spontaneous) | -
Formaldehyde dehydrogenase | Hydroxymethylglutathione + NAD+ <=> S-Formylglutathione + H+ + NADH | cytosol | 1.1.1, 1.1.1.284 | NP_460586.1 | -
S-Formylglutathione hydralase | S-Formylglutathione + H2O => Formate + Reduced glutathione + H+ | cytosol | 3.1.2.12 | NP_461139.2 | -
Glutathione oxidoreductase | Oxidized glutathione + H+ + NADPH <=> 2 Reduced glutathione + NADP+ | cytosol | 1.8.1.7 | NP_462498.1 | -
Glutamyl-tRNA synthetase | ATP + L-Glutamate + TRNA (Glu) => AMP + L-Glutamyl-tRNA(Glu) + Diphosphate | cytosol | 6.1.1.24 | NP_461354.1 | -
Glutamyl-tRNA reductase | L-Glutamyl-tRNA(Glu) + H+ + NADPH => L-Glutamate 1-semialdehyde + NADP+ + TRNA (Glu) | cytosol | 1.2.1.70 | NP_460733.1 | -
Glutamate-1-semialdehyde aminotransferase | L-Glutamate 1-semialdehyde <=> 5-Amino-4-oxopentanoate | cytosol | 5.4.3.8 | NP_459207.1 | -
Porphobilinogen synthase | 2 5-Amino-4-oxopentanoate => H+ + 2 H2O + Porphobilinogen | cytosol | 4.2.1.24 | NP_459367.1 | -
Hydroxymethylbilane synthase | H2O + 4 Porphobilinogen => Hydroxymethylbilane + 4 Ammonium | cytosol | 4.3.1.8 | NP_462824.1 | -
Uroporphyrinogen-III synthase | Hydroxymethylbilane => H2O + Uroporphyrinogen III | cytosol | 4.2.1.75 | NP_462823.1 | -
Uroporphyrinogen methyltransferase | 2 S-Adenosyl-L-methionine + Uroporphyrinogen III => 2 S-Adenosyl-L-homocysteine + Dihydrosirohydrochlorin + H+ | cytosol | 2.1.1.107 | NP_462380.1 or NP_462822.1 | -
Sirohydrochlorin dehydrogenase (NAD) | Dihydrosirohydrochlorin + NAD+ => H+ + NADH + Sirohydrochlorin | cytosol | 1.3.1.76 | NP_462380.1 | -
Uroporphyrinogen decarboxylase (uroporphyrinogen III) | 4 H+ + Uroporphyrinogen III => 4 CO2 + Coproporphyrinogen III | cytosol | 4.1.1.37 | NP_463036.2 | -
Coproporphyrinogen oxidase (O2 required) | Coproporphyrinogen III + 2 H+ + O2 => 2 CO2 + 2 H2O + Protoporphyrinogen IX | cytosol | 1.3.3.3 | NP_461386.1 | -
Protoporphyrinogen oxidase (aerobic) | 1.5 O2 + Protoporphyrinogen IX => 3 H2O + Protoporphyrin | cytosol | 1.3.3.4 | NP_460731.1 or NP_462872.1 | -
Protoporphyrinogen oxidase (anaerobic) | 3 Fumarate + Protoporphyrinogen IX => Protoporphyrin + 3 Succinate | cytosol | 1.3.3.4 | NP_462872.1 | -
Oxygen Independent coproporphyrinogen-III oxidase | 2 S-Adenosyl-L-methionine + Coproporphyrinogen III => 2 CO2 + 2 5'-Deoxyadenosine + 2 L-Methionine + Protoporphyrinogen IX | cytosol | 1.3.99.22 | NP_462020.1 or NP_462884.1 or NP_462892.1 | -
O-Phospho-4-hydroxy-L-threonine:2-oxoglutarate aminotransferase | L-Glutamate + 2-Oxo-3-hydroxy-4-phosphobutanoate <=> 2-Oxoglutarate + O-Phospho-4-hydroxy-L-threonine | cytosol | 2.6.1.52 | NP_459952.1 | -
2-succinyl-5-enolpyruvyl-6-hydroxy-3-cyclohexene-1-carboxylate synthase | 2-Oxoglutarate + H+ + Isochorismate => 2-succinyl-5-enolpyruvyl-6-hydroxy-3-cyclohexene-1-carboxylate + CO2 | cytosol | 2.2.1.9 | NP_461251.1 | -
2-succinyl-6-hydroxy-2,4-cyclohexadiene 1-carboxylate synthase | 2-succinyl-5-enolpyruvyl-6-hydroxy-3-cyclohexene-1-carboxylate => 2-Succinyl-6-hydroxy-2,4-cyclohexadiene-1-carboxylate + Pyruvate | cytosol | 4.2.99.20 | NP_461250.1 | -
4-Hydroxy-L-threonine synthase | H2O + O-Phospho-4-hydroxy-L-threonine => 4-Hydroxy-L-threonine + Phosphate | cytosol | 4.2.3.1 | NP_459009.1 | -
4-Hydroxy-L-threonine kinase | 4-Hydroxy-L-threonine + ATP => ADP + H+ + O-Phospho-4-hydroxy-L-threonine | cytosol | 2.7.1 | NP_459008.1 | -
4-amino-2-methyl-5-phosphomethylpyrimidine synthetase | 5-amino-1-(5-phospho-D-ribosyl)imidazole + H2O => 4-Amino-2-methyl-5-phosphomethylpyrimidine + 2 Formate + 4 H+ | cytosol | - | NP_463033.1 | -
Phosphomethylpyrimidine kinase | 4-Amino-2-methyl-5-phosphomethylpyrimidine + ATP => 2-Methyl-4-amino-5-hydroxymethylpyrimidine diphosphate + ADP | cytosol | 2.7.4.7 | NP_461090.1 | -
2-Methyl-4-amino-5-hydroxymethylpyrimidine diphosphatase | 2-Methyl-4-amino-5-hydroxymethylpyrimidine diphosphate + H2O => 4-Amino-2-methyl-5-phosphomethylpyrimidine + H+ + Phosphate | cytosol | - | NP_459453.1 or NP_460205.1 | -
4-amino-2-methyl-5-phosphomethylpyrimidine synthetase | 5-amino-1-(5-phospho-D-ribosyl)imidazole + H2O + NAD+ => 4-Amino-2-methyl-5-phosphomethylpyrimidine + 2 Formate + 3 H+ + NADH | cytosol | - | NP_463033.1 | -
Aspartate 1-decarboxylase | L-Aspartate + H+ => Beta-Alanine + CO2 | cytosol | 4.1.1.15 | NP_459185.1 | -
Pantothenate synthase | Beta-Alanine + ATP + (R)-Pantoate => AMP + H+ + (R)-Pantothenate + Diphosphate | cytosol | 6.3.2.1 | NP_459186.1 | -
Pantothenate kinase | ATP + (R)-Pantothenate => D-4'-Phosphopantothenate + ADP + H+ | cytosol | 2.7.1.33 | NP_463013.1 | -
Phosphopantothenate-cysteine ligase | D-4'-Phosphopantothenate + CTP + L-Cysteine => N-((R)-4-Phosphopantothenoyl)-L-cysteine + CMP + H+ + Diphosphate | cytosol | 6.3.2.5 | NP_462630.3 | -
Phosphopantothenoylcysteine decarboxylase | N-((R)-4-Phosphopantothenoyl)-L-cysteine + H+ => CO2 + Pantetheine 4'-phosphate | cytosol | 4.1.1.36 | NP_462630.3 | -
Pantetheine-phosphate adenylyltransferase | ATP + H+ + Pantetheine 4'-phosphate => Dephospho-CoA + Diphosphate | cytosol | 2.7.7.3 | NP_462625.1 | -
Dephospho-CoA kinase | ATP + Dephospho-CoA => ADP + CoA + H+ | cytosol | 2.7.1.24 | NP_459145.1 | -
L-aspartate oxidase | L-Aspartate + Ubiquinone-8 => H+ + Iminoaspartate + Ubiquinol-8 | cytosol | - | NP_461576.1 | -
L-aspartate oxidase | L-Aspartate + Fumarate => H+ + Iminoaspartate + Succinate | cytosol | 1.5.99 | NP_461576.1 | -
L-aspartate oxidase | L-Aspartate + O2 => H+ + Hydrogen peroxide + Iminoaspartate | cytosol | 1.4.3.16 | NP_461576.1 | -
Biotin synthase (ala-L producing) | L-Cysteine + Dethiobiotin => L-Alanine + Biotin + 2 H+ | cytosol | - | NP_459772.1 | -
Biotin synthase | S-Adenosyl-L-methionine + Dethiobiotin + Sulfur => Biotin + 5'-Deoxyadenosine + H+ + L-Methionine | cytosol | 2.8.1.6 | NP_459772.1 | -
Cobinamide adenyltransferase | ATP + Cobinamide + H+ <=> Adenosyl cobinamide + Inorganic triphosphate | cytosol | 2.5.1.17 | NP_460677.1 | -
Cob(I)alamin adenosyltransferase | ATP + Cob(I)alamin + H+ <=> Adenosylcobalamin + Inorganic triphosphate | cytosol | 2.5.1.17 | NP_460677.1 | -
Cobinamide adenyltransferase | ATP + Cobinamide + H2O => Adenosyl cobinamide + Phosphate + Diphosphate | cytosol | - | NP_460677.1 | -
Cob(I)alamin adenosyltransferase | ATP + Cob(I)alamin + H2O => Adenosylcobalamin + Phosphate + Diphosphate | cytosol | 2.5.1.17 | NP_460677.1 | -
Chorismate pyruvate lyase | Chorismate => 4-Hydroxybenzoate + Pyruvate | cytosol | 4.1.3.40 | NP_463098.1 | -
Cyclic pyranopterin monophosphate synthase | GTP + H2O => Cyclic pyranopterin monophosphate + Diphosphate | cytosol | 4.1.99.18 | NP_459780.1 and NP_459782.1 | -
3,4-Dihydroxy-2-butanone-4-phosphate synthase | D-Ribulose 5-phosphate => 3,4-dihydroxy-2-butanone 4-phosphate + Formate + H+ | cytosol | 4.1.99.12 | NP_462110.1 | -
Riboflavin synthase | 4-(1-D-Ribitylamino)-5-aminouracil + 3,4-dihydroxy-2-butanone 4-phosphate => 6,7-Dimethyl-8-(1-D-ribityl)lumazine + 2 H2O + Phosphate | cytosol | 2.5.1.78 | NP_460389.1 | -
Riboflavin synthase | 2 6,7-Dimethyl-8-(1-D-ribityl)lumazine => 4-(1-D-Ribitylamino)-5-aminouracil + Riboflavin | cytosol | 2.5.1.9 | NP_459412.1 | -
Flavin reductase | H+ + NADPH + Riboflavin => NADP+ + Reduced riboflavin | cytosol | 1.5.1.41 | NP_462864.1 or (NP_461868.1 and NP_461869.1) | -
Flavin reductase (NAD) | H+ + NADH + Riboflavin => NAD+ + Reduced riboflavin | cytosol | 1.5.1.41 | NP_462864.1 | -
Riboflavin kinase | ATP + Riboflavin => ADP + FMN + H+ | cytosol | 2.7.1.26 | NP_459050.1 | -
FMN adenylyltransferase | ATP + FMN + H+ => FAD + Diphosphate | cytosol | 2.7.7.2 | NP_459050.1 | -
FMN reductase | FMN + H+ + NADH => Reduced FMN + NAD+ | cytosol | 1.5.1.42 | NP_460399.1 or NP_462749.3 or NP_462864.1 | -
FMN reductase | FMN + H+ + NADPH => Reduced FMN + NADP+ | cytosol | 1.5.1.39 | NP_462749.3 or NP_462864.1 or (NP_461868.1 and NP_461869.1) | -
2,3-dihydroxybenzoylserine hydrolase | 2,3-dihydroxybenzoylserine + H2O => 2,3-Dihydroxybenzoate + L-Serine | cytosol | - | - | -
2,3-dihydro-2,3-dihydroxybenzoate dehydrogenase | 2,3-Dihydro-2,3-dihydroxybenzoate + NAD+ <=> 2,3-Dihydroxybenzoate + H+ + NADH | cytosol | 1.3.1.28 | NP_459590.1 | -
2,3-dihydroxybenzoate adenylate synthase | 2,3-Dihydroxybenzoate + ATP + H+ => (2,3-Dihydroxybenzoyl)adenylate + Diphosphate | cytosol | 2.7.7.58 | NP_459588.1 | -
Enterochelin synthase | 3 (2,3-Dihydroxybenzoyl)adenylate + 3 L-seryl-AMP => 6 AMP + Enterochelin + 9 H+ | cytosol | - | NP_459576.1 | -
Enterochelin synthase | 3 (2,3-Dihydroxybenzoyl)adenylate + 3 L-seryl-AMP => 6 AMP + Enterochelin + 6 H+ | cytosol | - | NP_459576.1 | -
2,3-dihydroxybenzoate adenylate synthase | 2,3-Dihydroxybenzoate + ATP => (2,3-Dihydroxybenzoyl)adenylate + Diphosphate | cytosol | 2.7.7.58 | NP_459588.1 | -
(L-seryl)adenylate synthase | ATP + H+ + L-Serine <=> Diphosphate + L-seryl-AMP | cytosol | - | NP_459580.1 | -
1-Deoxy-D-xylulose kinase | ATP + 1-deoxy-D-xylulose => ADP + 1-deoxy-D-xylulose 5-phosphate + H+ | cytosol | 2.7.1 | NP_462560.1 | -
Erythrose 4-phosphate dehydrogenase | D-Erythrose 4-phosphate + H2O + NAD+ <=> 4-Phospho-D-erythronate + 2 H+ + NADH | cytosol | 1.2.1.72 | NP_460256.1 or NP_461986.1 | -
Erythronate 4-phosphate (4per) dehydrogenase | 4-Phospho-D-erythronate + NAD+ <=> H+ + NADH + 2-Oxo-3-hydroxy-4-phosphobutanoate | cytosol | 1.1.1.290 | NP_461312.1 | -
FAD reductase | FAD + H+ + NADH => FADH2 + NAD+ | cytosol | 1.5.1.45 | NP_460071.1 or NP_461091.1 or NP_462864.1 | -
FAD reductase | FAD + H+ + NADPH => FADH2 + NADP+ | cytosol | 1.5.1.45 | NP_461868.1 and NP_461869.1 | -
GDP diphosphokinase | ATP + GDP => AMP + H+ + Guanosine 3',5'-bis(diphosphate) | cytosol | 2.7.6.5 | NP_461877.1 or NP_462642.1 | -
Guanosine-3',5'-bis(diphosphate) 3'-diphosphatase | H2O + Guanosine 3',5'-bis(diphosphate) => GDP + Diphosphate | cytosol | 3.1.7.2 | NP_462642.1 | -
Glutathione hydralase (periplasmic) | Reduced glutathione + H2O => Cys-Gly + L-Glutamate | periplasm | 3.4.19, 3.4.19.13 | NP_462452.1 | -
GTP cyclohydrolase I | GTP + H2O => 2-Amino-4-hydroxy-6-(erythro-1,2,3-trihydroxypropyl)dihydropteridine triphosphate + Formate + H+ | cytosol | 3.5.4.16 | NP_461138.1 | -
Dihydroneopterin triphosphate pyrophosphatase | 2-Amino-4-hydroxy-6-(erythro-1,2,3-trihydroxypropyl)dihydropteridine triphosphate + H2O => Dihydroneopterin monophosphate + H+ + Diphosphate | cytosol | 3.6.1.67 | NP_459142.1 or NP_460857.1 or NP_461921.1 or NP_462843.1 | -
Dihydroneopterin monophosphate dephosphorylase | Dihydroneopterin monophosphate + H2O => Dihydroneopterin + Phosphate | cytosol | 3.6.1.- | NP_461921.1 or NP_462843.1 | -
Dihydroneopterin aldolase reversible | Dihydroneopterin <=> 6-hydroxymethyl dihydropterin + Glycolaldehyde | cytosol | 4.1.2.25 | NP_462121.3 | -
6-hydroxymethyl-dihydropterin pyrophosphokinase | 6-hydroxymethyl dihydropterin + ATP => 6-hydroxymethyl-dihydropterin pyrophosphate + AMP + H+ | cytosol | 2.7.6.3 | NP_459188.1 | -
GTP cyclohydrolase II (25drapp) | GTP + 3 H2O => 2,5-Diamino-6-(ribosylamino)-4-(3H)-pyrimidinone 5'-phosphate + Formate + 2 H+ + Diphosphate | cytosol | 3.5.4.25 | NP_460670.1 | -
Diaminohydroxyphosphoribosylaminopryrimidine deaminase (25drapp) | 2,5-Diamino-6-(ribosylamino)-4-(3H)-pyrimidinone 5'-phosphate + H+ + H2O => 5-Amino-6-(5'-phosphoribosylamino)uracil + Ammonium | cytosol | 3.5.4.26 | NP_459411.1 | -
5-amino-6-(5-phosphoribosylamino)uracil reductase | 5-Amino-6-(5'-phosphoribosylamino)uracil + H+ + NADPH => 5-Amino-6-(5'-phosphoribitylamino)uracil + NADP+ | cytosol | 1.1.1.193 | NP_459411.1 | -
Pyrimidine phosphatase | 5-Amino-6-(5'-phosphoribitylamino)uracil + H2O => 4-(1-D-Ribitylamino)-5-aminouracil + Phosphate | cytosol | 3.1.3.- | NP_463050.1 | -
GTP diphosphokinase | ATP + GTP => AMP + Guanosine 3'-diphosphate 5'-triphosphate + H+ | cytosol | 2.7.6.5 | NP_461877.1 | -
Guanosine 3'-diphosphate 5'-triphosphate 3'-diphosphatase | Guanosine 3'-diphosphate 5'-triphosphate + H2O => GTP + Diphosphate | cytosol | 3.1.7.2 | NP_462642.1 | -
Guanosine-5'-triphosphate,3'-diphosphate diphosphatase | Guanosine 3'-diphosphate 5'-triphosphate + H2O => H+ + Phosphate + Guanosine 3',5'-bis(diphosphate) | cytosol | 3.6.1.40 | NP_462804.1 | -
Hydroxyethylthiazole kinase | 4-Methyl-5-(2-hydroxyethyl)-thiazole + ATP => 4-Methyl-5-(2-phosphoethyl)-thiazole + ADP + H+ | cytosol | 2.7.1.50 | NP_461091.1 | -
Hydroxymethylpyrimidine kinase (ATP) | 4-Amino-5-hydroxymethyl-2-methylpyrimidine + ATP => 4-Amino-2-methyl-5-phosphomethylpyrimidine + ADP + H+ | cytosol | 2.7.1.49 | NP_461090.1 or NP_461364.1 | -
Isochorismate synthase | Chorismate <=> Isochorismate | cytosol | 5.4.4.2 | NP_459587.1 or NP_461252.1 | -
Isochorismatase | H2O + Isochorismate => 2,3-Dihydro-2,3-dihydroxybenzoate + Pyruvate | cytosol | 3.3.2.1 | NP_459589.1 | -
Lipoate-ATP adenylate transferase | ATP + Lipoate => Lipoyl-AMP + Diphosphate | cytosol | 2.7.7.63 | NP_463432.1 | -
Lipoyl-adenylate protein ligase | Lipoyl-AMP => AMP + Lipoate (protein bound) | cytosol | - | NP_463432.1 | -
Lipoyl(octanoyl) transferase | H+ + Octanoyl-ACP (n-C8:0ACP) => Acyl carrier protein + Octanoate (protein bound) | cytosol | - | NP_459627.3 | -
3-methyl-2-oxobutanoate hydroxymethyltransferase | 3-Methyl-2-oxobutanoate + H2O + 5,10-Methylenetetrahydrofolate => 2-Dehydropantoate + 5,6,7,8-Tetrahydrofolate | cytosol | 2.1.2.11 | NP_459187.1 | -
2-dehydropantoate 2-reductase | 2-Dehydropantoate + H+ + NADPH => NADP+ + (R)-Pantoate | cytosol | 1.1.1.169 | NP_459429.1 or NP_461508.1 or NP_462800.1 | -
NAD diphosphatase | H2O + NAD+ => AMP + 2 H+ + NMN | cytosol | 3.6.1.9 | NP_461362.1 or NP_463035.1 | -
Nicotinamide-nucleotide adenylyltransferase | ATP + H+ + NMN => NAD+ + Diphosphate | cytosol | 2.7.7.18 | NP_459637.1 or NP_463436.5 | -
NAD kinase | ATP + NAD+ => ADP + H+ + NADP+ | cytosol | 2.7.1.23 | NP_461613.1 | -
NAD nucleosidase | H2O + NAD+ => ADPribose + H+ + Nicotinamide | cytosol | 3.5.1.- | - | -
Nicotinamidase | H2O + Nicotinamide => Nicotinate + Ammonium | cytosol | 3.5.1.19 | NP_460259.1 or NP_460859.1 | -
Nicotinic acid mononucleotide pyrophosphorylase | ATP + H2O + Nicotinate + 5-Phospho-alpha-D-ribose 1-diphosphate => ADP + Nicotinate D-ribonucleotide + Phosphate + Diphosphate | cytosol | 6.3.4.21 | NP_459979.1 | -
NAD synthase (nh3) | ATP + Deamino-NAD+ + Ammonium => AMP + H+ + NAD+ + Diphosphate | cytosol | 6.3.1.5 | NP_460276.1 | -
Nmn hydrolysis | H2O + NMN => Phosphate + N Ribosylnicotinamide C11H15N2O5 | extracellular space | 3.1.3.5 | NP_461868.1 or NP_461870.1 | -
Octanoate non-lipoylated apo domain ligase | ATP + H+ + Octanoate (n-C8:0) => AMP + Octanoate (protein bound) + Diphosphate | cytosol | - | NP_463432.1 | -
Ribosylnicotinamide kinase | ATP + N Ribosylnicotinamide C11H15N2O5 => ADP + H+ + NMN | cytosol | 2.7.1.22 | NP_459485.1 or NP_463436.5 | -
Thiamine kinase | ATP + Thiamin => ADP + H+ + Thiamin monophosphate | cytosol | 2.7.1.89 | NP_460178.1 | -
Tyrosine lyase | S-Adenosyl-L-methionine + NADPH + L-Tyrosine => P-Cresol + 5'-Deoxyadenosine + Dehydroglycine + H+ + L-Methionine + NADP+ | cytosol | 4.1.99.19 | NP_463029.1 | -

Genes: NP_459453.1, NP_460205.1, NP_459008.1, NP_459009.1, NP_459212.1, NP_460168.1, NP_460169.1, NP_460780.1, NP_462372.1, NP_459911.1, NP_461490.1, NP_461577.1, NP_462855.1, NP_462970.1, NP_463033.1, NP_459411.1, NP_459185.1, NP_461576.1, NP_459823.3, NP_462874.1, NP_462873.1, NP_459772.1, NP_460677.1, NP_460735.1, NP_463098.1, NP_459780.1, NP_459782.1, NP_461386.1, NP_462020.1, NP_462884.1, NP_462892.1, NP_462110.1, NP_459590.1, NP_459588.1, NP_459092.1, NP_461307.1, NP_462971.1, NP_461249.1, NP_459729.1, NP_462121.3, NP_462206.1, NP_459418.1, NP_459054.1, NP_459956.1, NP_461921.1, NP_462843.1, NP_459142.1, NP_460857.1, NP_459145.1, NP_459429.1, NP_461508.1, NP_462800.1, NP_459225.1, NP_459417.1, NP_462560.1, NP_460256.1, NP_461986.1, NP_459576.1, NP_460071.1, NP_461091.1, NP_462864.1, NP_461868.1, NP_461869.1, NP_460586.1, NP_459484.1, NP_463260.1, NP_459050.1, NP_460399.1, NP_462749.3, NP_459207.1, NP_461877.1, NP_462642.1, NP_461744.1, NP_460733.1, NP_461354.1, NP_462498.1, NP_462452.1, NP_462011.1, NP_461138.1, NP_460670.1, NP_462804.1, NP_463099.1, NP_459435.1, NP_462824.1, NP_461090.1, NP_461364.1, NP_459188.1, NP_459666.1, NP_461477.1, NP_461478.1, NP_462829.1, NP_461476.1, NP_459587.1, NP_461252.1, NP_459589.1, NP_461288.1, NP_461955.1, NP_463432.1, NP_459627.3, NP_459625.1, NP_461393.1, NP_461458.1, NP_459679.1, NP_461961.1, NP_461850.1, NP_461851.1, NP_459783.3, NP_459187.1, NP_459013.1, NP_459781.1, NP_459784.1, NP_459822.1, NP_461362.1, NP_463035.1, NP_461613.1, NP_460276.1, NP_459979.1, NP_459637.1, NP_463436.5, NP_461870.1, NP_460259.1, NP_460859.1, NP_459150.1, NP_463057.1, NP_462215.1, NP_459952.1, NP_461298.1, NP_461842.1, NP_461843.1, NP_462863.1, NP_462857.1, NP_461251.1, NP_459186.1, NP_460411.1, NP_463217.1, NP_459096.1, NP_461513.1, NP_459763.1, NP_461312.1, NP_463050.1, NP_463013.1, NP_459367.1, NP_462630.3, NP_460731.1, NP_462872.1, NP_462625.1, NP_461370.1, NP_460413.1, NP_462847.1, NP_459736.1, NP_460389.1, NP_459412.1, NP_459485.1, NP_460335.1, NP_460336.1, NP_460337.1, NP_460338.1, NP_460339.1, NP_460334.1, NP_459580.1, NP_461139.2, NP_461250.1, NP_462380.1, NP_461247.1, NP_461248.1, NP_462597.1, NP_459414.1, NP_459420.1, NP_463028.1, NP_463029.1, NP_463030.1, NP_463031.1, NP_461379.1, NP_461726.1, NP_461727.1, NP_461728.1, NP_461731.1, NP_462147.1, NP_460178.1, NP_463032.1, NP_459226.1, NP_462822.1, NP_462823.1, NP_463036.2

Subsystem: Cofactor and Prosthetic Group Biosynthesis